Organism: Bos taurus
Category: Metabolic

Reactions and transport:
1. NADH + Dihydroxyacetone phosphate + Hydrogen Ion => NAD + Glycerol 3-phosphate; enzyme: Glycerol-3-phosphate dehydrogenase [NAD(+)], cytoplasmic (GPD1)
2. gamma-Linolenoyl-CoA + Glycerol 3-phosphate => Coenzyme A + LPA(18:3(6Z,9Z,12Z)/0:0); enzyme: Dihydroxyacetone phosphate acyltransferase (GNPAT)
3. Transport: LPA(18:3(6Z,9Z,12Z)/0:0) [Mitochondrial Outer Membrane] => LPA(18:3(6Z,9Z,12Z)/0:0) [Endoplasmic Reticulum Membrane]
4. Arachidonyl-CoA + LPA(18:3(6Z,9Z,12Z)/0:0) => Coenzyme A + PA(18:3(6Z,9Z,12Z)/20:4(5Z,8Z,11Z,14Z)); enzyme: 1-acyl-sn-glycerol-3-phosphate acyltransferase alpha (AGPAT1)
5. Water + PA(18:3(6Z,9Z,12Z)/20:4(5Z,8Z,11Z,14Z)) => DG(18:3(6Z,9Z,12Z)/20:4(5Z,8Z,11Z,14Z)/0:0) + Phosphate; enzyme: Lipin 1 (LPIN1)
6. Docosahexaenoyl-CoA + DG(18:3(6Z,9Z,12Z)/20:4(5Z,8Z,11Z,14Z)/0:0) => Coenzyme A + TG(18:3(6Z,9Z,12Z)/20:4(5Z,8Z,11Z,14Z)/22:6(4Z,7Z,10Z,13Z,16Z,19Z)); enzyme: Diacylglycerol O-acyltransferase 1 (DGAT1)

Linked pathways:
Glycolysis via Dihydroxyacetone phosphate

Proteins:
Glycerol-3-phosphate dehydrogenase [NAD(+)], cytoplasmic (GPD1, Q5EA88); Dihydroxyacetone phosphate acyltransferase (GNPAT, A4IF87); Lipin 1 (LPIN1, E1BPE8); Diacylglycerol O-acyltransferase 1 (DGAT1, Q8MK44); 1-acyl-sn-glycerol-3-phosphate acyltransferase alpha (AGPAT1, Q95JH2)

Metabolites:
Arachidonyl-CoA; Coenzyme A; DG(18:3(6Z,9Z,12Z)/20:4(5Z,8Z,11Z,14Z)/0:0); Dihydroxyacetone phosphate; Docosahexaenoyl-CoA; Glycerol 3-phosphate; Hydrogen Ion; LPA(18:3(6Z,9Z,12Z)/0:0); NAD; NADH; PA(18:3(6Z,9Z,12Z)/20:4(5Z,8Z,11Z,14Z)); Phosphate; TG(18:3(6Z,9Z,12Z)/20:4(5Z,8Z,11Z,14Z)/22:6(4Z,7Z,10Z,13Z,16Z,19Z)); Water; gamma-Linolenoyl-CoA

Summary:
A triglyceride (TG, triacylglycerol, TAG, or triacylglyceride) is an ester derived from glycerol and three fatty acids. Triglycerides are the main constituents of body fat in humans and other animals, as well as vegetable fat. They are also present in the blood to enable the bidirectional transference of adipose fat and blood glucose from the liver, and are a major component of human skin oils (Wikipedia). De novo biosynthesis of triglycerides is also known as the phosphatidic acid pathway, and it is mainly associated with the liver and adipose tissue. All membrane-localized enzymes are coloured dark green in the image. First, dihydroxyacetone phosphate (or glycerone phosphate) from glycolysis is used by the cytosolic enzyme glycerol-3-phosphate dehydrogenase [NAD(+)] to synthesize sn-glycerol 3-phosphate. Second, the mitochondrial outer membrane enzyme glycerol-3-phosphate acyltransferase esterifies an acyl-group to the sn-1 position of sn-glycerol 3-phosphate to form 1-acyl-sn-glycerol 3-phosphate (lysophosphatidic acid or LPA). The next three steps are localized to the endoplasmic reticulum membrane. The enzyme 1-acyl-sn-glycerol-3-phosphate acyltransferase converts LPA into phosphatidic acid (1,2-diacyl-sn-glycerol 3-phosphate) by esterifying an acyl-group to the sn-2 position of the glycerol backbone. Next, magnesium-dependent phosphatidate phosphatase catalyzes the conversion of phosphatidic acid into diacylglycerol. Last, the enzyme diacylglycerol O-acyltransferase synthesizes triacylglycerol from diacylglycerol and a fatty acyl-CoA.

Pathway: De Novo Triacylglycerol Biosynthesis TG(18:3(6Z,9Z,12Z)/20:4(5Z,8Z,11Z,14Z)/22:6(4Z,7Z,10Z,13Z,16Z,19Z)) (SMP0075752, PW076768)